Model Exported from COBRA Toolbox (emilpaulitz/PCM): porphyrin and chlorophyll metabolism
Organism: Arabidopsis thaliana
22 reactions and 27 genes.

reaction | equation | compartment | EC | gene rule | PMID
R06272: chlorophyllide-a:NADP+ oxidoreductase | NADPH + Divinyl chlorophyllide a <-> NADP+ + H+, proton + Chlorophyllide a | chloroplast | 1.3.1.75 | - | -
R03845: Chlorophyllide-a:NADP+ 7,8-oxidoreductase | NADP+ + Chlorophyllide a <-> NADPH + H+, proton + Protochlorophyllide | chloroplast | 1.3.1.33 | T459_20142 or T459_23392 | -
R04109: L-glutamate-semialdehyde: NADP+ oxidoreductase(L-glutamyl-tRNA(Glu)-forming) | NADPH + H+, proton + L-Glutamyl-tRNA(Glu) <-> NADP+ + tRNA(Glu) + S-4-Amino-5-oxopentanoate | chloroplast | 1.2.1.70 | T459_12858 | -
R02272: (S)-4-Amino-5-oxopentanoate 4,5-aminomutase | S-4-Amino-5-oxopentanoate -> 5-Aminolevulinate | chloroplast | 5.4.3.8 | T459_14106 or lcl_AYRZ02000005.1_prot_PHT81091.1_545 | -
PPBS_h: porphobilinogen synthase | 2 5-Aminolevulinate -> 2 H2O, water + H+, proton + Porphobilinogen | chloroplast | 4.2.1.24 | T459_01260 or lcl_AYRZ02000001.1_prot_PHT93378.1_1260 | -
UBIS_h: uroporphyrinogen I synthetase d0 | H2O, water + 4 Porphobilinogen -> 4 Ammonia + Hydroxymethylbilane | chloroplast | 2.5.1.61 | T459_21055 | -
UROS_h: URO-synthase_d0 | Hydroxymethylbilane <-> H2O, water + Uroporphyrinogen_III | chloroplast | 4.2.1.75 | - | -
MgPPL_h: Mg-protoporphyrin IX magnesio-lyase d0 | H2O, water + Adenosine 5-triphosphate + Magnesium_cation + Protoporphyrin <-> Adenosine 5-diphosphate + Orthophosphate + 3 H+, proton + Magnesium_protoporphyrin | chloroplast | 6.6.1.1 | (lcl_AYRZ02000005.1_prot_PHT80640.1_94 and CHLI1 and lcl_AYRZ02000005.1_prot_PHT80618.1_72) or (lcl_AYRZ02000005.1_prot_PHT80640.1_94 and lcl_AYRZ02000005.1_prot_PHT80618.1_72 and lcl_AYRZ02000010.1_prot_PHT69823.1_325) | -
R06286: chlorophyllide-a:NADP+ 7,8-oxidoreductase | NADP+ + Divinyl chlorophyllide a <-> NADPH + 3 H+, proton + Divinylprotochlorophyllide | chloroplast | 1.3.1.33 | T459_20142 or T459_23392 | -
R08203: chlorophyllide-a,NADPH:oxygen 7(1)-oxidoreductase (hydroxylating) | NADPH + O2, oxygen + H+, proton + Chlorophyllide a -> H2O, water + NADP+ + 7(1)-Hydroxychlorophyllide_a | chloroplast | 1.14.13.122 | T459_11857 or T459_16883 or T459_16885 | -
HCAR_h: 7-hydroxymethyl chlorophyll a reductase | 2 H+, proton + 2 Reduced ferredoxin + 7(1)-Hydroxychlorophyll_a <-> H2O, water + 2 Oxidized ferredoxin + [PR010401] Chlorophyll_a | chloroplast | 1.17.7.2 | lcl_AYRZ02000003.1_prot_PHT85493.1_372 | -
R00078: Fe(II):oxygen oxidoreductase; | O2, oxygen + 4 H+, proton + 4 Fe2+ <-> 2 H2O, water + 4 Fe3+ | chloroplast | 1.16.3.1 | FER4 or FER1 or FER2 or FER3 | -
ChlS_h1: chlorophyll synthase | H+, proton + Chlorophyllide a + [PR010401] Phytyl_diphosphate <-> Diphosphate, Pyrophosphate + [PR010401] Chlorophyll_a | chloroplast | 2.5.1.62 | T459_23455 or lcl_AYRZ02000009.1_prot_PHT72670.1_1107 | -
ChlS_h2: chlorophyll synthase | 2 H+, proton + [PR010401] Phytyl_diphosphate + Chlorophyllide_b <-> Diphosphate, Pyrophosphate + [PR010401] Chlorophyll_b | chloroplast | 2.5.1.62 | T459_23455 or lcl_AYRZ02000009.1_prot_PHT72670.1_1107 | -
R08204: 7(1)-hydroxychlorophyllide-a,NADPH:oxygen 7(1)-oxidoreductase | NADPH + O2, oxygen + H+, proton + 7(1)-Hydroxychlorophyllide_a -> 2 H2O, water + NADP+ + Chlorophyllide_b | chloroplast | 1.14.13.122 | T459_11857 or T459_16883 or T459_16885 | -
R10080: chlorophyllide-a oxygenase | 2 NADPH + 2 O2, oxygen + 2 H+, proton + Chlorophyllide a -> 3 H2O, water + 2 NADP+ + Chlorophyllide_b | chloroplast | 1.14.13.122 | T459_11857 or T459_16883 or T459_16885 | -
UPPD_h: uroporphyrinogen III decarboxylase d0 | 4 H+, proton + Uroporphyrinogen_III -> 4 CO2, carbon dioxide + Coproporphyrinogen_III | chloroplast | 4.1.1.37 | T459_24733 | -
CPPGO_h: coproporphyrinogen III oxidase d0 | O2, oxygen + 2 H+, proton + Coproporphyrinogen_III -> 2 H2O, water + 2 CO2, carbon dioxide + Protoporphyrinogen_IX | chloroplast | 1.3.3.3 | T459_25172 or lcl_AYRZ02000010.1_prot_PHT70068.1_570 | -
R03222: protoporphyrinogen-IX:oxygen oxidoreductase | 3 O2, oxygen + Protoporphyrinogen_IX -> 3 Hydrogen peroxide + Protoporphyrin | chloroplast | 1.3.3.4 | - | -
R00310: protoheme ferro-lyase (protoporphyrin-forming) | Protoporphyrin + Fe2+ <-> 2 H+, proton + Heme | chloroplast | 4.98.1.1 | FC1 or FC2 | -
R04237: S-adenosyl-L-methionine:magnesium-protoporphyrin-IX O-methyltransferase | S-Adenosylmethionine + Magnesium_protoporphyrin <-> Adenosylhomocysteine + Magnesium protoporphyrin monomethyl ester | chloroplast | 2.1.1.11 | - | -
GtRNAS_h: glutamate-tRNA synthetase | Adenosine 5-triphosphate + Glutamate + tRNA(Glu) -> Diphosphate, Pyrophosphate + Adenosine 5-monophosphate + L-Glutamyl-tRNA(Glu) | chloroplast | 6.1.1.17 | - | -

Genes: T459_14106, lcl_AYRZ02000005.1_prot_PHT81091.1_545, T459_20142, T459_23392, T459_12858, T459_11857, T459_16883, T459_16885, T459_01260, lcl_AYRZ02000001.1_prot_PHT93378.1_1260, T459_21055, T459_24733, T459_25172, lcl_AYRZ02000010.1_prot_PHT70068.1_570, lcl_AYRZ02000005.1_prot_PHT80640.1_94, CHLI1, lcl_AYRZ02000005.1_prot_PHT80618.1_72, lcl_AYRZ02000010.1_prot_PHT69823.1_325, T459_23455, lcl_AYRZ02000009.1_prot_PHT72670.1_1107, lcl_AYRZ02000003.1_prot_PHT85493.1_372, FER4, FER1, FER2, FER3, FC1, FC2